One subsystem of Model Exported from COBRA Toolbox (emilpaulitz/PCM), a genome-scale metabolic model of an organism or community that the file does not name: 10 reactions and 1 gene.

1. Phosphoglucomutase, EC 5.4.2.2
   beta-D-glucose 6-phosphate + 0.0395638 prot_G01312 => Glucose 1-phosphate  (chloroplast)
   Genes: ATShahdara_5G50650

2. Phosphoglucomutase (reversible), EC 5.4.2.2
   Glucose 1-phosphate + 0.11664 prot_G01312 => beta-D-glucose 6-phosphate  (chloroplast)
   Genes: ATShahdara_5G50650

3. UDP-glucose:alpha-D-galactose-1-phosphate uridylyltransferase (reversible), EC 2.7.7.12
   UDP-alpha-D-galactose + 2 H+, proton + Glucose 1-phosphate + 0.447731 prot_standard => UDP-Glucose + alpha-D-Galactose 1-phosphate  (chloroplast)
   Note: Evidence and GPR from Uniprot or BRENDA

4. UDP-glucose:alpha-D-galactose-1-phosphate uridylyltransferase, EC 2.7.7.12
   UDP-Glucose + alpha-D-Galactose 1-phosphate + 0.447731 prot_standard => UDP-alpha-D-galactose + 2 H+, proton + Glucose 1-phosphate  (chloroplast)
   Note: Evidence and GPR from Uniprot or BRENDA

5. UDPG epimerase (reversible), EC 5.1.3.2
   UDP-alpha-D-galactose + 0.447731 prot_standard => UDP-Glucose  (chloroplast)

6. UDPG epimerase, EC 5.1.3.2
   UDP-Glucose + 0.447731 prot_standard => UDP-alpha-D-galactose  (chloroplast)

7. ATP:alpha-D-galactose 1-phosphotransferase, EC 2.7.1.6
   Adenosine 5-triphosphate + H+, proton + alpha-D-Galactose + 0.447731 prot_standard => Adenosine 5-diphosphate + alpha-D-Galactose 1-phosphate  (chloroplast)
   Note: Evidence and GPR from Uniprot or BRENDA

8. ATP:alpha-D-galactose 1-phosphotransferase (reversible), EC 2.7.1.6
   Adenosine 5-diphosphate + alpha-D-Galactose 1-phosphate + 0.447731 prot_standard => Adenosine 5-triphosphate + H+, proton + alpha-D-Galactose  (chloroplast)
   Note: Evidence and GPR from Uniprot or BRENDA

9. alpha-D-glucose 1,6-phosphomutase, EC 5.4.2.2
   2 H+, proton + Glucose 1-phosphate + 0.11664 prot_G01312 => D-Glucose 6-phosphate  (chloroplast)
   Genes: ATShahdara_5G50650

10. alpha-D-glucose 1,6-phosphomutase (reversible), EC 5.4.2.2
   D-Glucose 6-phosphate + 0.0395638 prot_G01312 => 2 H+, proton + Glucose 1-phosphate  (chloroplast)
   Genes: ATShahdara_5G50650

Subsystem: MetaCyc:D-galactose degradation I (Leloir pathway)